beta-Alanine metabolism in Nocardia veterana NBRC 100344
Subsystem of 1206743.4 (emmamglass/ProbioticsAndWomensHealth), a genome-scale metabolic model of Nocardia veterana NBRC 100344. It holds 8 reactions and 50 genes.
The model file names no subsystems; reactions are grouped by the subsystem or pathway that their identifiers have in BiGG, VMH, KEGG or MetaCyc, so a group may be only a fragment of its pathway.
The model names genes by KEGG entries, such as nno:NONO_c12170. These are probably homologs, not this organism's own genes.

1. 3-Hydroxypropionyl-CoA hydro-lyase (rxn32064_c), EC 4.2.1.116, 4.2.1.17
   3-Hydroxypropanoyl-CoA ⇌ H2O + Acrylyl-CoA  (cytosol)
   Genes: nno:NONO_c12170 or rrt:4535765_04118 or nno:NONO_c52940 or nno:NONO_c68130 or god:GKZ92_15225 or nno:NONO_c19740 or nno:NONO_c12150 or mche:BB28_03865 or nno:NONO_c03500 or nno:NONO_c02870 or nno:NONO_c04130 or nno:NONO_c62120 or nno:NONO_c07390 or nno:NONO_c71900 or nno:NONO_c08320 or nno:NONO_c40380 or dex:HWD60_13890 or nno:NONO_c05110 or nno:NONO_c05250

2. Propanoyl-Coa:(Acceptor) 2,3-Oxidoreductase (rxn32155_c), EC 1.3.99.3
   Acrylyl-CoA + FADH2 → FAD + Propionyl-CoA  (cytosol)
   Genes: nno:NONO_c71940 or psee:FRP1_20730 or mdu:MDUV_19660 or hyn:F9K07_22795 or rpa:RPA4798 or rpa:RPA1710 or nno:NONO_c23200 or nno:NONO_c04570 or src:M271_48980 or rpx:Rpdx1_4212 or nno:NONO_c40810 or rca:Rcas_1889 or fal:FRAAL2621 or nno:NONO_c31630 or rpe:RPE_3823 or rpa:RPA1709 or fre:Franean1_4497 or rha:RHA1_ro10306 or nno:NONO_c44280 or rsu:NHU_03704 or led:BBK82_07195 or nno:NONO_c39370

3. 3-aminopropanal:NAD+ oxidoreductase (rxn31895_c), EC 1.2.1.-, 1.2.1.19, 1.2.1.3
   3-Aminopropanal + H2O + NAD ⇌ NADH + 2 H+ + beta-Alanine  (cytosol)
   Genes: nno:NONO_c20240 or nno:NONO_c11420 or nou:Natoc_2036 or sld:T261_0279

4. 3-Aminopropanoate:2-oxoglutarate aminotransferase (rxn28267_c), EC 2.6.1.19, 2.6.1.55
   2-Oxoglutarate + beta-Alanine ⇌ L-Glutamate + 3-Oxopropanoate  (cytosol)
   Genes: nno:NONO_c54840

5. 3-Oxopropanoate:NAD+ oxidoreductase (decarboxylating, (rxn23817_c), EC 1.2.1.18, 1.2.1.27
   NAD + CoA + 3-Oxopropanoate ⇌ NADH + CO2 + Acetyl-CoA  (cytosol)
   Genes: nno:NONO_c12130

6. 3-Oxopropanoate:NADP+ oxidoreductase (decarboxylating, (rxn37807_c), EC 1.2.1.18
   NADP + CoA + 3-Oxopropanoate ⇌ NADPH + CO2 + Acetyl-CoA  (cytosol)
   Genes: nno:NONO_c12130

7. Pantoate:Beta-Alanine Ligase (Amp-Forming) (rxn35352_c), EC 6.3.2.1
   ATP + beta-Alanine + Pantoate → PPi + AMP + 2 H+ + PAN  (cytosol)
   Genes: nno:NONO_c04360

8. L-Aspartate 1-Carboxy-Lyase (Beta-Alanine-Forming) (rxn00346_c), EC 4.1.1.11, 4.1.1.15
   L-Aspartate + H+ → beta-Alanine + CO2  (cytosol)
   Genes: nno:NONO_c04370 or nno:NONO_c05860